crotonyl-CoA/ethylmalonyl-CoA/hydroxybutyryl-CoA cycle (engineered) in Ectocarpus
Subsystem of phaeogem Ectocarpus sp6 SP, a genome-scale metabolic model of Ectocarpus. It holds 3 reactions and 2 genes.

1. L-Malate glyoxylate-lyase (CoA-acetylating)
   acetyl-CoA + H2O + glyoxylate -> H+ + (S)-malate + CoA  (cytosol)
   Genes: Ecto_sp6_S_contig12_2177_1

2. (R)-2-Methyl-3-oxopropanoyl-CoA CoA-carbonylmutase
   (R)-methylmalonyl-CoA <-> succinyl-CoA  (cytosol)
   Genes: Ecto_sp6_S_contig118_1860_1

3. (2R)-ethylmalonyl-CoA CoA-carbonylmutase
   (2R)-ethylmalonyl-CoA -> (2S)-methylsuccinyl-CoA  (cytosol)
   Genes: Ecto_sp6_S_contig118_1860_1